EMBL GEMs Eubacterium dolichum DSM 3991: Glycine and Serine Metabolism
Organism: Eubacterium dolichum DSM 3991
6 reactions and 9 genes.
The model file names no subsystems; reactions are grouped by the subsystem or pathway that their identifiers have in BiGG, VMH, KEGG or MetaCyc, so a group may be only a fragment of its pathway.

- ATP + (R)-Glycerate -> D-Glycerate 2-phosphate + ADP + H+ in the cytosol. Glycerate kinase (EC 2.7.1.31), encoded by EUBDOL_RS00615.
- 3-Phospho-D-glycerate + NAD+ -> 3-Phosphohydroxypyruvate + H+ + NADH in the cytosol. Phosphoglycerate dehydrogenase (EC 1.1.1.95), encoded by EUBDOL_RS01235 or EUBDOL_RS01790 or EUBDOL_RS03600.
- 3-Phosphohydroxypyruvate + L-Glutamate -> 2-Oxoglutarate + O-Phospho-L-serine in the cytosol. Phosphoserine transaminase (EC 2.6.1.52), encoded by serC.
- H2O + O-Phospho-L-serine -> Phosphate + L-Serine in the cytosol. Phosphoserine phosphatase (L-serine) (EC 3.1.3.3), encoded by EUBDOL_RS01350.
- L-Serine + 5,6,7,8-Tetrahydrofolate <-> Glycine + H2O + 5,10-Methylenetetrahydrofolate in the cytosol. Glycine hydroxymethyltransferase, reversible (EC 2.1.2.1), encoded by glyA.
- L-Serine -> Ammonium + Pyruvate in the cytosol. L-serine deaminase (EC 4.3.1.19), encoded by EUBDOL_RS06340 or ilvA.